Riboflavin metabolism in an organism or community that the file does not name
Subsystem of gapfilled_cpd00003_c0 (C-CoMP-STC/GEM-mit1002), a genome-scale metabolic model of an organism or community that the file does not name. It holds 9 reactions and 6 genes.
The model file names no subsystems; reactions are grouped by the subsystem or pathway that their identifiers have in BiGG, VMH, KEGG or MetaCyc, so a group may be only a fragment of its pathway.

1. D-ribulose 5-phosphate formate-lyase (L-3,4-dihydroxybutan-2-one 4-phosphate-forming) (rxn05040_c0), EC 4.1.99.12
   D-Ribulose5-phosphate → Formate + H+ + 3-4-dihydroxy-2-butanone4-phosphate  (cytosol)
   Genes: 2608

2. 5-amino-6-(D-ribitylamino)uracil butanedionetransferase (rxn03080_c0), EC 2.5.1.78
   4--1-D-Ribitylamino-5-aminouracil + 3-4-dihydroxy-2-butanone4-phosphate → 2 H2O + Phosphate + H+ + 6-7-Dimethyl-8--1-D-ribityllumazine  (cytosol)
   Genes: 2607

3. 6,7-Dimethyl-8-(1-D-ribityl)lumazine:6,7-dimethyl-8-(1-D-ribityl)lumazine 2,3-butanediyltransferase (rxn00048_c0), EC 2.5.1.9
   H+ + 2 6-7-Dimethyl-8--1-D-ribityllumazine → Riboflavin + 4--1-D-Ribitylamino-5-aminouracil  (cytosol)
   Genes: 2609

4. ATP:riboflavin 5'-phosphotransferase (rxn00392_c0), EC 2.7.1.26
   ATP + Riboflavin → ADP + FMN + H+  (cytosol)
   Genes: 2653

5. ATP:FMN adenylyltransferase (rxn00122_c0), EC 2.7.7.2
   ATP + FMN → PPi + FAD  (cytosol)
   Genes: 2653

6. GTP 7,8-8,9-dihydrolase (diphosphate-forming) (rxn00300_c0), EC 3.5.4.25
   3 H2O + GTP → PPi + Formate + 3 H+ + 2,5-Diamino-6-(5'-phosphoribosylamino)-4-pyrimidineone  (cytosol)
   Genes: 138 or 2608

7. 2,5-Diamino-6-hydroxy-4-(5-phosphoribosylamino)-pyrimidine 2-aminohydrolase (rxn02475_c0), EC 3.5.4.26
   H2O + H+ + 2,5-Diamino-6-(5'-phosphoribosylamino)-4-pyrimidineone → NH3 + 5-Amino-6--5-phosphoribosylaminouracil  (cytosol)
   Genes: 2610

8. 5-amino-6-(5-phosphoribitylamino)uracil:NADP+ 1'-oxidoreductase (rxn02474_c0), EC 1.1.1.193
   NADP + 5-Amino-6--5-phosphoribitylaminouracil ⇌ NADPH + H+ + 5-Amino-6--5-phosphoribosylaminouracil  (cytosol)
   Genes: 2610

9. 2,5-diamino-6-ribitylamino-4(3H)-pyrimidinone 5'-phosphate deaminase (rxn10506_c0), EC 3.5.4.-
   H2O + H+ + 2,5-diamino-6-ribitylamino-4(3H)-pyrimidinone 5'-phosphate → NH3 + 5-Amino-6--5-phosphoribitylaminouracil  (cytosol)
   Genes: 2610